AGORA 1.03 Bacteroides sp. D20: Urea cycle
Organism: Bacteroides sp. D20
4 reactions and 3 genes.

1. N-acetylglutamate synthase (ACGS), EC 2.3.1.1
   Acetyl-CoA + L-glutamate(1-) → N-acetyl-L-glutamate(2-) + Coenzyme A + proton  (cytosol)
   Genes: 585543.3.peg.1628

2. Acetylornithine deacetylase, reversible (ACODAr)
   N(2)-acetyl-L-ornithine + Water ⇌ acetate + Ornithine  (cytosol)
   Genes: 585543.3.peg.1482

3. N-acetyl-g-glutamyl-phosphate reductase (AGPR), EC 1.2.1.38
   2-acetamido-5-oxopentanoate + Nicotinamide adenine dinucleotide phosphate + hydrogenphosphate ⇌ N-acetyl-L-gamma-glutamyl phosphate(3-) + proton + Nicotinamide adenine dinucleotide phosphate - reduced  (cytosol)
   Genes: 585543.3.peg.1626

4. L-Glutamate 5-Semialdehyde Dehydratase (Spontaneous) (G5SADs)
   L-Glutamate 5-semialdehyde → 1-Pyrroline-5-carboxylate + Water + proton  (cytosol)

Genes: 585543.3.peg.1628, 585543.3.peg.1482, 585543.3.peg.1626